Polyprenyl Metabolism in an organism or community that the file does not name
Subsystem of SRR9274656.asm1 (Gibbons-Lab/2021_microbiome_course_data), a genome-scale metabolic model of an organism or community that the file does not name. It holds 8 reactions and 4 genes.
The model file names no subsystems; reactions are grouped by the subsystem or pathway that their identifiers have in BiGG, VMH, KEGG or MetaCyc, so a group may be only a fragment of its pathway.

1. HMEDS
   2-C-methyl-D-erythritol 2,4-cyclodiphosphate + 2 Reduced ferredoxin -> 2 Oxidized ferredoxin + H2O + Hmbpp c  (cytosol)
   Genes: k141_30_219

2. HMEDR
   2 H+ + Hmbpp c + Nicotinamide adenine dinucleotide - reduced -> H2O + Isopentenyl diphosphate + Nicotinamide adenine dinucleotide  (cytosol)
   Genes: k141_34_69

3. DCPDPS
   Farnesyl diphosphate + 7 Isopentenyl diphosphate -> (E,E,E,E,E,E,E,Z,Z) Decaprenyl diphosphate + 7 Diphosphate  (cytosol)

4. UDPDPS2
   (E,E,E,E,E,E,E,Z,Z) Decaprenyl diphosphate + Isopentenyl diphosphate + H+ -> Diphosphate + Undecaprenyl diphosphate  (cytosol)
   Genes: k141_30_495

5. Decaprenyl synthase (DPPS), EC 2.5.1.91
   Farnesyl diphosphate + 7 Isopentenyl diphosphate -> All trans Decaprenyl diphosphate + 7 Diphosphate  (cytosol)
   Genes: k141_13_246 or k141_30_495

6. Undecaprenyl-diphosphate synthase (UDPDPS)
   All trans Decaprenyl diphosphate + Isopentenyl diphosphate + H+ -> Diphosphate + Undecaprenyl diphosphate  (cytosol)
   Genes: k141_30_495

7. IPDPUDCT
   Geranylgeranyl diphosphate + 7 Isopentenyl diphosphate + H+ -> 7 Diphosphate + Undecaprenyl diphosphate  (cytosol)
   Genes: k141_30_495

8. 2C-methyl-D-erythritol 2,4 cyclodiphosphate dehydratase (MECDPDH)
   2-C-methyl-D-erythritol 2,4-cyclodiphosphate + H+ -> 1-hydroxy-2-methyl-2-(E)-butenyl 4-diphosphate + H2O  (cytosol)
   Genes: k141_30_219